Organism: Bos taurus
Category: Metabolic

Summary
A triglyceride (TG, triacylglycerol, TAG, or triacylglyceride) is an ester derived from glycerol and three fatty acids. Triglycerides are the main constituents of body fat in humans and other animals, as well as vegetable fat. They are also present in the blood to enable the bidirectional transference of adipose fat and blood glucose from the liver, and are a major component of human skin oils (Wikipedia). De novo biosynthesis of triglycerides is also known as the phosphatidic acid pathway, and it is mainly associated with the liver and adipose tissue. All membrane-localized enzymes are coloured dark green in the image. First, dihydroxyacetone phosphate (or glycerone phosphate) from glycolysis is used by the cytosolic enzyme glycerol-3-phosphate dehydrogenase [NAD(+)] to synthesize sn-glycerol 3-phosphate. Second, the mitochondrial outer membrane enzyme glycerol-3-phosphate acyltransferase esterifies an acyl-group to the sn-1 position of sn-glycerol 3-phosphate to form 1-acyl-sn-glycerol 3-phosphate (lysophosphatidic acid or LPA). The next three steps are localized to the endoplasmic reticulum membrane. The enzyme 1-acyl-sn-glycerol-3-phosphate acyltransferase converts LPA into phosphatidic acid (1,2-diacyl-sn-glycerol 3-phosphate) by esterifying an acyl-group to the sn-2 position of the glycerol backbone. Next, magnesium-dependent phosphatidate phosphatase catalyzes the conversion of phosphatidic acid into diacylglycerol. Last, the enzyme diacylglycerol O-acyltransferase synthesizes triacylglycerol from diacylglycerol and a fatty acyl-CoA.

Proteins
Glycerol-3-phosphate dehydrogenase [NAD(+)], cytoplasmic (GPD1, Q5EA88); Dihydroxyacetone phosphate acyltransferase (GNPAT, A4IF87); Lipin 1 (LPIN1, E1BPE8); Diacylglycerol O-acyltransferase 1 (DGAT1, Q8MK44); 1-acyl-sn-glycerol-3-phosphate acyltransferase alpha (AGPAT1, Q95JH2)

Metabolites
Coenzyme A; DG(15:0/22:6(4Z,7Z,10Z,13Z,16Z,19Z)/0:0); Dihydroxyacetone phosphate; Docosahexaenoyl-CoA; Glycerol 3-phosphate; Hydrogen Ion; LPA(15:0/0:0); NAD; NADH; PA(15:0/22:6(4Z,7Z,10Z,13Z,16Z,19Z)); Pentadecanoyl-CoA; Phosphate; TG(15:0/22:6(4Z,7Z,10Z,13Z,16Z,19Z)/24:0); Tetracosanoyl-CoA; Water

Reactions and transport
1. NADH + Dihydroxyacetone phosphate + Hydrogen Ion => NAD + Glycerol 3-phosphate; enzyme: Glycerol-3-phosphate dehydrogenase [NAD(+)], cytoplasmic (GPD1)
2. Pentadecanoyl-CoA + Glycerol 3-phosphate => Coenzyme A + LPA(15:0/0:0); enzyme: Dihydroxyacetone phosphate acyltransferase (GNPAT)
3. Transport: LPA(15:0/0:0) [Mitochondrial Outer Membrane] => LPA(15:0/0:0) [Endoplasmic Reticulum Membrane]
4. Docosahexaenoyl-CoA + LPA(15:0/0:0) => Coenzyme A + PA(15:0/22:6(4Z,7Z,10Z,13Z,16Z,19Z)); enzyme: 1-acyl-sn-glycerol-3-phosphate acyltransferase alpha (AGPAT1)
5. Water + PA(15:0/22:6(4Z,7Z,10Z,13Z,16Z,19Z)) => DG(15:0/22:6(4Z,7Z,10Z,13Z,16Z,19Z)/0:0) + Phosphate; enzyme: Lipin 1 (LPIN1)
6. Tetracosanoyl-CoA + DG(15:0/22:6(4Z,7Z,10Z,13Z,16Z,19Z)/0:0) => Coenzyme A + TG(15:0/22:6(4Z,7Z,10Z,13Z,16Z,19Z)/24:0); enzyme: Diacylglycerol O-acyltransferase 1 (DGAT1)

Linked pathways
Glycolysis via Dihydroxyacetone phosphate

Pathway: De Novo Triacylglycerol Biosynthesis TG(15:0/22:6(4Z,7Z,10Z,13Z,16Z,19Z)/24:0) (SMP0073866, PW074882)